Benzoate degradation in Oscillibacter sp. 57 20 (metagenomic species pangenome msp_0903)
Subsystem of Gut microbiome atlas model msp_0903, a genome-scale metabolic model of Oscillibacter sp. 57 20 (metagenomic species pangenome msp_0903). It holds 3 reactions.
The model file names no subsystems; reactions are grouped by the subsystem or pathway that their identifiers have in BiGG, VMH, KEGG or MetaCyc, so a group may be only a fragment of its pathway.

reaction | equation | compartment | EC | gene rule | PMID
rxn00255: 4-Hydroxy-4-carboxymethyl-2-oxoglutarate pyruvate-lyase | 4-Carboxy-4-hydroxy-2-oxoadipate → Pyruvate + Oxaloacetate | cytosol | 4.1.3.17 | - | -
rxn00004: 4-Hydroxy-4-methyl-2-oxoglutarate pyruvate-lyase | 2 Pyruvate → Parapyruvate | cytosol | 4.1.3.17 | - | -
rxn01452: (S)-3-Hydroxybutanoyl-CoA:NADP+ oxidoreductase | NADPH + H+ + Acetoacetyl-CoA → NADP + (S)-3-Hydroxybutyryl-CoA | cytosol | 1.1.1.157 | - | -